Arginine and proline metabolism in Clostridium senegalense JC122 type strain JC122
Subsystem of EMBL GEMs Clostridium senegalense JC122 type strain JC122, a genome-scale metabolic model of Clostridium senegalense JC122 type strain JC122. It holds 27 reactions and 19 genes.
The model file names no subsystems; reactions are grouped by the subsystem or pathway that their identifiers have in BiGG, VMH, KEGG or MetaCyc, so a group may be only a fragment of its pathway.

- N2-Acetyl-L-ornithine + H2O => Acetate + Ornithine in the cytosol. Acetylornithine deacetylase (EC 3.5.1.16), no gene assigned.
- Carbamoyl phosphate + Ornithine <=> L-Citrulline + H+ + Phosphate in the cytosol. Ornithine carbamoyltransferase (EC 2.1.3.3), encoded by WP_010298035.1.
- L-Aspartate + ATP + L-Citrulline => AMP + N(omega)-(L-Arginino)succinate + H+ + Diphosphate in the cytosol. Argininosuccinate synthase (EC 6.3.4.5), encoded by WP_010294996.1.
- N(omega)-(L-Arginino)succinate <=> L-Arginine + Fumarate in the cytosol. Argininosuccinate lyase (EC 4.3.2.1), encoded by WP_010294993.1.
- L-Arginine + H+ => Agmatine + CO2 in the cytosol. Arginine decarboxylase (EC 4.1.1.19), encoded by WP_010293044.1 or WP_010294004.1.
- Agmatine + H2O => Putrescine + Urea in the cytosol. Agmatinase (EC 3.5.3.11), no gene assigned.
- 2-Oxoglutarate + Putrescine => 4-Aminobutanal + L-Glutamate in the cytosol. Putrescine Transaminase (EC 2.6.1.82), no gene assigned.
- 4-Aminobutanal + H2O + NAD+ => 4-Aminobutanoate + 2 H+ + NADH in the cytosol. Aminobutyraldehyde dehydrogenase (EC 1.2.1.3), encoded by WP_010297824.1.
- 4-Aminobutanoate + 2-Oxoglutarate => L-Glutamate + Succinic semialdehyde in the cytosol. 4-aminobutyrate transaminase (EC 2.6.1.19), no gene assigned.
- Acetyl-CoA + L-Glutamate => N-Acetyl-L-glutamate + CoA + H+ in the cytosol. N-acetylglutamate synthase (EC 2.3.1.1), encoded by WP_010296870.1.
- ATP + L-Glutamate => ADP + L-Glutamate 5-phosphate in the cytosol. Glutamate 5-kinase (EC 2.7.2.11), encoded by WP_010293455.1.
- L-Glutamate 5-phosphate + H+ + NADPH => L-Glutamate 5-semialdehyde + NADP+ + Phosphate in the cytosol. Glutamate-5-semialdehyde dehydrogenase (EC 1.2.1.41), encoded by WP_010293453.1.
- L-Glutamate 5-semialdehyde => 1-Pyrroline-5-carboxylate + H+ + H2O in the cytosol. L-glutamate 5-semialdehyde dehydratase (spontaneous), spontaneous (no gene).
- 1-Pyrroline-5-carboxylate + 2 H+ + NADPH => NADP+ + L-Proline in the cytosol. Pyrroline-5-carboxylate reductase (EC 1.5.1.2), encoded by WP_010293204.1.
- 1-Pyrroline-5-carboxylate + 2 H+ + NADH => NAD+ + L-Proline in the cytosol. Pyrroline-5-carboxylate reductase(nadh) (EC 1.5.99.8), encoded by WP_010293204.1.
- L-Glutamate + 2-keto-4-methylthiobutyrate => 2-Oxoglutarate + L-Methionine in the cytosol. 2-keto-4-methylthiobutyrate transamination (EC 2.6.1.5, 2.6.1.57), encoded by WP_010293804.1.
- H2O + NAD+ + Succinic semialdehyde => 2 H+ + NADH + Succinate in the cytosol. Succinate-semialdehyde dehydrogenase (NAD) (EC 1.2.1.24), encoded by WP_010298409.1.
- H2O + NADP+ + Succinic semialdehyde => 2 H+ + NADPH + Succinate in the cytosol. Succinate-semialdehyde dehydrogenase (NADP) (EC 1.2.1.79), encoded by WP_010298409.1.
- S-Adenosylmethioninamine + Putrescine => 5-Methylthioadenosine + H+ + Spermidine in the cytosol. Spermidine synthase (EC 2.5.1.16), no gene assigned.
- 5-Methylthioadenosine + H2O => 5-Methylthio-D-ribose + Adenine in the cytosol. Methylthioadenosine nucleosidase (EC 3.2.2.9), encoded by WP_010292321.1 or WP_010296643.1.
- 5-Methylthio-D-ribose + ATP => ADP + H+ + 5-Methylthio-5-deoxy-D-ribose 1-phosphate in the cytosol. 5-methylthioribose kinase (EC 2.7.1.100), encoded by WP_010293470.1.
- 5-Methylthio-5-deoxy-D-ribose 1-phosphate <=> 5-Methylthio-5-deoxy-D-ribulose 1-phosphate in the cytosol. 5-methylthioribose-1-phosphate isomerase (EC 5.3.1.23), encoded by WP_010293469.1.
- 5-Methylthio-5-deoxy-D-ribulose 1-phosphate => H2O + 2,3-diketo-5-methylthio-1-phosphopentane in the cytosol. 5-Methylthio-5-deoxy-D-ribulose 1-phosphate dehydratase (EC 4.2.1.109), no gene assigned.
- 3 H2O + 2 NAD+ + 2,3-diketo-5-methylthio-1-phosphopentane => Formate + 4 H+ + 2 NADH + Phosphate + 2-keto-4-methylthiobutyrate in the cytosol. 2,3-diketo-5-methylthio-1-phosphopentane degradation reaction, no gene assigned.
- H+ + Ornithine => CO2 + Putrescine in the cytosol. Ornithine Decarboxylase (EC 4.1.1.17), encoded by WP_010293044.1 or WP_010293465.1 or WP_010294004.1.
- S-Adenosyl-L-methionine + H+ => S-Adenosylmethioninamine + CO2 in the cytosol. Adenosylmethionine decarboxylase (EC 4.1.1.50), no gene assigned.
- 2 ATP + L-Glutamine + H2O + Bicarbonate => 2 ADP + Carbamoyl phosphate + L-Glutamate + 2 H+ + Phosphate in the cytosol. Carbamoyl-phosphate synthase (glutamine-hydrolysing) (EC 6.3.5.5), encoded by WP_010296176.1 and WP_010296179.1.